KBase model GCF_000503895.1: Oxidative Phosphorylation
Organism: Hyphomicrobium nitrativorans NL23
11 reactions and 27 genes.
The model file names no subsystems; reactions are grouped by the subsystem or pathway that their identifiers have in BiGG, VMH, KEGG or MetaCyc, so a group may be only a fragment of its pathway.

1. hydrogenase (ubiquinone-8: 2 protons) (rxn10118_c0), EC 1.18.99.1
   2 H+ [cytosol] + H2 [cytosol] + Ubiquinone-8 [cytosol] => 2 H+ [extracellular space] + Ubiquinol-8 [cytosol]
   Genes: W911_RS04515 and W911_RS16495

2. succinate dehyrdogenase (rxn10126_c0)
   FADH2 + Ubiquinone-8 => FAD + H+ + Ubiquinol-8  (cytosol)
   Genes: (W911_RS01690 and W911_RS02215) or W911_RS01700 or W911_RS01695

3. quinone reductase (rxn08976_c0), EC 1.6.5.2, 1.6.5.3
   NADH + H+ + 2-Demethylmenaquinone 8 => NAD + 2-Demethylmenaquinol 8  (cytosol)
   Genes: W911_RS03325

4. NAD(P) transhydrogenase (rxn10125_c0), EC 1.6.1.1
   NADH [cytosol] + NADP [cytosol] + 2 H+ [extracellular space] <=> NAD [cytosol] + NADPH [cytosol] + 2 H+ [cytosol]
   Genes: W911_RS11095 and W911_RS11090 and W911_RS11085

5. lactate oxidation (rxn08792_c0), EC 1.1.2.3
   L-Lactate + Ubiquinone-8 => Pyruvate + Ubiquinol-8  (cytosol)
   Genes: W911_RS04200

6. Nitrate reductase (Ubiquinol-8) (rxn10120_c0), EC 1.7.99.4
   2 H+ [cytosol] + Nitrate [cytosol] + Ubiquinol-8 [cytosol] => H2O [cytosol] + 2 H+ [extracellular space] + Nitrite [cytosol] + Ubiquinone-8 [cytosol]
   Genes: (W911_RS01300 and W911_RS01295) or W911_RS13455 or (W911_RS02475 and W911_RS13450 and W911_RS13445 and W911_RS02480)

7. Nitrate reductase (Menaquinol-8) (rxn10121_c0)
   2 H+ [cytosol] + Nitrate [cytosol] + Menaquinol 8 [cytosol] <=> H2O [cytosol] + 2 H+ [extracellular space] + Nitrite [cytosol] + Menaquinone 8 [cytosol]
   Genes: W911_RS01310 or (W911_RS01300 and W911_RS01295) or W911_RS13455

8. NADH dehydrogenase (menaquinone-8 & 0 protons) (rxn08971_c0), EC 1.6.5.3
   NADH + H+ + Menaquinone 8 => NAD + Menaquinol 8  (cytosol)
   Genes: W911_RS03325

9. cytochrome oxidase bd (menaquinol-8: 2 protons) (rxn10806_c0)
   0.5 O2 [cytosol] + 2 H+ [cytosol] + Menaquinol 8 [cytosol] => H2O [cytosol] + 2 H+ [extracellular space] + Menaquinone 8 [cytosol]
   Genes: W911_RS14445 or W911_RS05035 or W911_RS16495 or W911_RS14450 or W911_RS05025 or W911_RS16500 or W911_RS01700 or W911_RS05020 or W911_RS05030

10. glycerol-3-phosphate dehydrogenase (menaquinone-8) (rxn08557_c0), EC 1.1.99.5
   Glycerol-3-phosphate + Menaquinone 8 => Glycerone-phosphate + Menaquinol 8  (cytosol)
   Genes: W911_RS13035

11. L-Lactate dehydrogenase (menaquinone) (rxn08793_c0), EC 1.1.2.3
   L-Lactate + Menaquinone 8 => Pyruvate + Menaquinol 8  (cytosol)
   Genes: W911_RS04200